Purine metabolism in Gardnerella vaginalis
Subsystem of 2702.456 (emmamglass/bacterialvaginosis_interactions), a genome-scale metabolic model of Gardnerella vaginalis. It holds 59 reactions and 54 genes.
The model file names no subsystems; reactions are grouped by the subsystem or pathway that their identifiers have in BiGG, VMH, KEGG or MetaCyc, so a group may be only a fragment of its pathway.
Gene identifiers with a prefix, such as gvg:HMPREF0421_20441, appear to be sequence matches in KEGG and can belong to other species.

- HYXN + PRPP → IMP + PPi + H+ in the cytosol. Hypoxanthine Phosphoribosyltransferase (EC 2.4.2.8), encoded by gvg:HMPREF0421_20441.
- H2O + IMP ⇌ Inosine + Phosphate in the cytosol. 5'-AMP nucleotidase (EC 3.1.3.5, 3.1.3.99), encoded by bana:BARAN1_0251.
- H2O + NAD + IMP ⇌ NADH + H+ + XMP in the cytosol. IMP dehydrogenase (EC 1.1.1.205), encoded by gvh:HMPREF9231_0768 or gvg:HMPREF0421_20943.
- H2O + XMP → Xanthosine + Phosphate in the cytosol. Xanthosine 5'-Phosphate Phosphohydrolase (EC 3.1.3.5), encoded by bana:BARAN1_0251.
- ATP + NH3 + XMP → PPi + AMP + 3 H+ + GMP in the cytosol. Gmp Synthetase (EC 6.3.4.1, 6.3.5.2), encoded by gva:HMPREF0424_0626.
- H2O + GMP ⇌ Guanosine + Phosphate in the cytosol. 5'-AMP nucleotidase (EC 3.1.3.5), encoded by bana:BARAN1_0251.
- ATP + H+ + GMP ⇌ ADP + GDP in the cytosol. Guanylate Kinase (EC 2.7.4.8), encoded by gva:HMPREF0424_0915.
- H2O + ATP + L-Glutamine + XMP → PPi + AMP + L-Glutamate + 3 H+ + GMP in the cytosol. GMP synthase (EC 6.3.5.2), encoded by gva:HMPREF0424_0626.
- GTP + L-Aspartate + IMP → Phosphate + GDP + 2 H+ + Adenylosuccinate in the cytosol. ADENYLOSUCCINATE-SYNTHASE-RXN (EC 6.3.4.4), encoded by gva:HMPREF0424_0115.
- Adenylosuccinate ⇌ AMP + Fumarate in the cytosol. 6-N-(1,2-dicarboxyethyl)AMP AMP-lyase (EC 4.3.2.2), encoded by gva:HMPREF0424_0707.
- SAICAR ⇌ Fumarate + AICAR in the cytosol. 6-N-(1,2-Dicarboxyethyl)Amp Amp-Lyase (EC 4.3.2.2), encoded by gva:HMPREF0424_0707.
- 10-Formyltetrahydrofolate + AICAR ⇌ FAICAR + Tetrahydrofolate in the cytosol. 10-Formyltetrahydrofolate:5'-phosphoribosyl-5-amino-4- (EC 2.1.2.3), encoded by gvh:HMPREF9231_0718.
- 10-Formyltetrahydrofolate + GAR ⇌ H+ + Tetrahydrofolate + N-Formyl-GAR in the cytosol. Phosphoribosylglycinamide Formyltransferase (EC 2.1.2.2), encoded by gva:HMPREF0424_1029.
- N-Formyl-GAR + H2O + ATP + L-Glutamine → 5'-Phosphoribosylformylglycinamidine + ADP + Phosphate + L-Glutamate + H+ in the cytosol. Phosphoribosylformylglycinamidine Synthase (EC 6.3.5.3), encoded by gva:HMPREF0424_1031.
- ATP + 5'-Phosphoribosylformylglycinamidine ⇌ AIR + ADP + Phosphate + H+ in the cytosol. Phosphoribosylformylglycinamidine Cyclo-Ligase (EC 6.3.3.1), encoded by gva:HMPREF0424_1033.
- ATP + H2CO3 + AIR → 5-phosphoribosyl-5-carboxyaminoimidazole + ADP + Phosphate + 2 H+ in the cytosol. 5-Amino-1-(5-Phospho-D-Ribosyl)Imidazole:Carbon-Dioxide Ligase (Adp-Forming) (EC 6.3.4.18), encoded by gva:HMPREF0424_1039.
- FAICAR → H2O + IMP in the cytosol. IMP 1,2-hydrolase (decyclizing) (EC 2.1.2.3, 3.5.4.10), encoded by gvh:HMPREF9231_0718.
- Guanine + PRPP → GMP + PPi + H+ in the cytosol. Diphosphate 5-Phospho-Alpha-D-Ribosyltransferase (EC 2.4.2.22, 2.4.2.7, 2.4.2.8), encoded by gvg:HMPREF0421_20441 or gvg:HMPREF0421_20854 or gva:HMPREF0424_0364 or syf:Synpcc7942_2454 or atm:ANT_00640.
- H2O + AMP → Adenosine + Phosphate in the cytosol. 5'-Nucleotidase (EC 3.1.3.5), encoded by bana:BARAN1_0251.
- dAMP + H2O → Deoxyadenosine + Phosphate in the cytosol. 2'-Deoxyadenosine 5'-monophosphate phosphohydrolase (EC 3.1.3.5), encoded by bana:BARAN1_0251.
- dITP + H2O → dIMP + PPi + 2 H+ in the cytosol. 2'-Deoxyinosine-5'-triphosphate pyrophosphohydrolase (EC 3.6.1.-, 3.6.1.19), encoded by cst:CLOST_0588 or gva:HMPREF0424_0340.
- GTP + H2O → PPi + 2 H+ + GMP in the cytosol. GTP diphosphohydrolase (diphosphate-forming) (EC 3.6.1.19, 3.6.1.8), encoded by cst:CLOST_0588 or gva:HMPREF0424_0340.
- ITP + H2O → PPi + 2 H+ + IMP in the cytosol. Inosine 5'-triphosphate pyrophosphohydrolase (EC 3.6.1.-, 3.6.1.19, 3.6.1.8), encoded by cst:CLOST_0588 or gva:HMPREF0424_0340.
- H2O + AMP ⇌ alpha-D-Ribose 5-phosphate + Adenine in the cytosol. Amp Phosphoribohydrolase (EC 3.2.2.4), encoded by xpo:XPG1_2741.
- Adenine + PRPP → AMP + PPi + H+ in the cytosol. ADENPRIBOSYLTRAN-RXN (EC 2.4.2.7, 2.4.2.8), encoded by gvg:HMPREF0421_20441 or gvg:HMPREF0421_20854 or syf:Synpcc7942_2454 or atm:ANT_00640.
- 5'-Phosphoribosyl-4-carboxy-5-aminoimidazole → 5-phosphoribosyl-5-carboxyaminoimidazole + H+ in the cytosol. 5-carboxyamino-1-(5-phospho-D-ribosyl)imidazole carboxymutase (EC 5.4.99.18), encoded by gva:HMPREF0424_1038.
- ATP + H+ + dAMP ⇌ dADP + ADP in the cytosol. Atp:Damp Phosphotransferase (EC 2.7.4.11, 2.7.4.3), encoded by gva:HMPREF0424_0272.
- ADP + trdrd ⇌ H2O + dADP + trdox in the cytosol. 2'-Deoxyadenosine 5'-diphosphate:oxidized-thioredoxin (EC 1.17.4.1), encoded by gva:HMPREF0424_0176 or gvh:HMPREF9231_0189 or naa:Nps_03390 or jpo:G7058_09485.
- Phosphoenolpyruvate + H+ + dADP ⇌ dATP + Pyruvate in the cytosol. dATP:pyruvate 2-O-phosphotransferase (EC 2.7.1.40), encoded by gva:HMPREF0424_0607.
- GDP + Phosphoenolpyruvate + H+ ⇌ Pyruvate + GTP in the cytosol. GTP:pyruvate 2-O-phosphotransferase (EC 2.7.1.40), encoded by gva:HMPREF0424_0607.
- Phosphoenolpyruvate + H+ + dGDP ⇌ Pyruvate + dGTP in the cytosol. dATP:pyruvate O2-phosphotransferase (EC 2.7.1.40), encoded by gva:HMPREF0424_0607.
- dGTP + H2O → PPi + 2 H+ + dGMP in the cytosol. 2'-Deoxyguanosine 5'-triphosphate diphosphohydrolase (EC 3.6.1.-, 3.6.1.19), encoded by cst:CLOST_0588 or gva:HMPREF0424_0340.
- dGMP + H2O → Deoxyguanosine + Phosphate in the cytosol. 2'-Deoxyguanosine 5'-monophosphate phosphohydrolase (EC 3.1.3.5), encoded by bana:BARAN1_0251.
- H2O + dGTP ⇌ Triphosphate + Deoxyguanosine + H+ in the cytosol. dGTP triphosphohydrolase (EC 3.1.5.1), encoded by gva:HMPREF0424_1051.
- ATP + H+ + dGMP ⇌ ADP + dGDP in the cytosol. Dgmp Phosphotransferase (EC 2.7.4.12, 2.7.4.8), encoded by gva:HMPREF0424_0915.
- GDP + trdrd ⇌ dGDP + H2O + trdox in the cytosol. 2'-Deoxyguanosine 5'-diphosphate:oxidized-thioredoxin (EC 1.17.4.1), encoded by gva:HMPREF0424_0176 or gvh:HMPREF9231_0189 or naa:Nps_03390 or jpo:G7058_09485.
- ATP + AMP + H+ ⇌ 2 ADP in the cytosol. Adenylokinase (EC 2.7.4.3), encoded by gva:HMPREF0424_0272.
- H2O + ATP → ADP + Phosphate + H+ in the cytosol. 3.6.4.9-RXN (EC 3.6.1.15, 3.6.1.3, 3.6.1.5), encoded by opr:Ocepr_0567 or cmq:B840_02390 or cfm:BJL90_02685 or aaxa:NCTC10138_00241 or son:SO_1689.
- 5-Amino-4-imidazolecarboxyamide + PRPP → AICAR + PPi + H+ in the cytosol. 1-(5'-Phosphoribosyl)-5-Amino-4-Imidazolecarboxamide:Pyrophosphate Phosphoribosyltransferase (EC 2.4.2.7), encoded by gvg:HMPREF0421_20854 or syf:Synpcc7942_2454 or atm:ANT_00640.
- ATP → cAMP + PPi + H+ in the cytosol. Adenylate Cyclase, Nucleus (EC 4.6.1.1), encoded by arp:NIES39_A07050 or ter:Tery_3412 or lfs:HFV01_24045 or cap:CLDAP_05270 or aba:Acid345_2395.
- GTP → cGMP + PPi + H+ in the cytosol. Guanylate Cyclase, Nucleus (EC 4.6.1.1, 4.6.1.2), encoded by arp:NIES39_A07050 or ter:Tery_3412 or lfs:HFV01_24045 or cap:CLDAP_05270 or aba:Acid345_2395.
- APS + ATP → AppppA + Sulfate + H+ in the cytosol. APS:ATP adenylyltransferase (EC 2.7.7.53), encoded by cef:CE0265.
- H2O + AppppA ⇌ ATP + AMP + H+ in the cytosol. P1,P4-Bis(5'-Adenosyl)-Tetraphosphate Adenylohydrolase (EC 3.6.1.17, 3.6.1.61), encoded by pas:Pars_2202.
- ATP + ADP → Phosphate + H+ + AppppA in the cytosol. ADP:ATP adenylyltransferase (EC 2.7.7.53), encoded by cef:CE0265.
- PPi + APS → ATP + Sulfate in the cytosol. Sulfate Adenylyltransferase (EC 2.7.7.4), encoded by azt:TSH58p_03810 or rpe:RPE_1761 or pmob:HG718_01310 or abq:ABAZ39_06030 or pcay:FRD00_13355.
- ATP + APS ⇌ 3-phosphoadenylylsulfate + ADP + H+ in the cytosol. Adenylylsulfate Kinase (EC 2.7.1.25), encoded by azt:TSH58p_03810 or rpe:RPE_1761 or pmob:HG718_01310 or abq:ABAZ39_06030 or pcay:FRD00_13355.
- H2O + L-Glutamine + PRPP → PPi + L-Glutamate + H+ + 5-Phosphoribosylamine in the cytosol. Glutamine Ribosylpyrophosphate 5-Phosphate Amidotransferase (EC 2.4.2.14), encoded by gva:HMPREF0424_1032.
- 5-Phosphoribosylamine + ATP + Glycine → GAR + ADP + Phosphate + H+ in the cytosol. Phosphoribosylglycinamide Synthetase (EC 6.3.4.13), encoded by gva:HMPREF0424_1034.
- ATP + L-Aspartate + 5'-Phosphoribosyl-4-carboxy-5-aminoimidazole → ADP + Phosphate + 2 H+ + SAICAR in the cytosol. Phosphoribosylaminoimidazole-Succinocarboxamide Synthetase (EC 6.3.2.6), encoded by gva:HMPREF0424_1030.
- (S)-(+)-allantoin + H2O → H+ + Allantoate in the cytosol. Allantoinase (EC 3.5.2.5), encoded by gva:HMPREF0424_0775.
- Allantoate + H2O + 2 H+ ⇌ Ureidoglycine + CO2 + NH3 in the cytosol. Allantoate deiminase (EC 3.5.3.9), encoded by gva:HMPREF0424_0773.
- ATP + GTP ⇌ AMP + 2 H+ + Guanosine 5'-triphosphate,3'-diphosphate in the cytosol. Gtp Diphosphokinase (EC 2.7.6.5), encoded by gvh:HMPREF9231_0928 or gvg:HMPREF0421_21112.
- Guanosine 5'-triphosphate,3'-diphosphate + H2O → Guanosine 3',5'-bis(diphosphate) + Phosphate + H+ in the cytosol. Guanosine-5'-Triphosphate,3'-Diphosphate Pyrophosphatase (EC 3.6.1.11, 3.6.1.40), encoded by gvg:HMPREF0421_20721.
- H2O + Guanosine 3',5'-bis(diphosphate) → PPi + GDP in the cytosol. Guanosine-3',5'-bis(diphosphate) 3'-pyrophosphohydrolase (EC 3.1.7.2), encoded by gvh:HMPREF9231_0928.
- H2O + H+ + Guanine → NH3 + XAN in the cytosol. Guanine Deaminase (EC 3.5.4.3), encoded by rru:Rru_A0650.
- XAN + PRPP → XMP + PPi + H+ in the cytosol. Xmp:Pyrophosphate Phosphoribosyltransferase (EC 2.4.2.22, 2.4.2.8), encoded by gvg:HMPREF0421_20441 or gva:HMPREF0424_0364.
- XppppX + H2O → H+ + XMP + XTP in the cytosol. P1,P4-Bis(5'-nucleosyl)-tetraphosphate nucleotidohydrolase (EC 3.6.1.17), encoded by pas:Pars_2202.
- XTP + H2O → PPi + 2 H+ + XMP in the cytosol. XTP pyrophosphohydrolase (EC 3.6.1.-, 3.6.1.19, 3.6.1.66), encoded by cst:CLOST_0588 or gva:HMPREF0424_0340.
- GppppG + H2O → GTP + H+ + GMP in the cytosol. Bis(5'-Nucleosyl)-Tetraphosphatase (Asymmetrical) (EC 3.6.1.17), encoded by pas:Pars_2202.

Genes: gvg:HMPREF0421_20441, gvg:HMPREF0421_20854, syf:Synpcc7942_2454, atm:ANT_00640, gva:HMPREF0424_0364, gvg:HMPREF0421_20721, bana:BARAN1_0251, cst:CLOST_0588, gva:HMPREF0424_0340, xpo:XPG1_2741, gva:HMPREF0424_1038, gva:HMPREF0424_1031, gva:HMPREF0424_0272, opr:Ocepr_0567, cmq:B840_02390, cfm:BJL90_02685, aaxa:NCTC10138_00241, son:SO_1689, gva:HMPREF0424_0176, gvh:HMPREF9231_0189, naa:Nps_03390, jpo:G7058_09485, arp:NIES39_A07050, ter:Tery_3412, lfs:HFV01_24045, cap:CLDAP_05270, aba:Acid345_2395, gva:HMPREF0424_0626, gva:HMPREF0424_0707, cef:CE0265, gva:HMPREF0424_1034, azt:TSH58p_03810, rpe:RPE_1761, pmob:HG718_01310, abq:ABAZ39_06030, pcay:FRD00_13355, gva:HMPREF0424_1032, gva:HMPREF0424_0773, gvh:HMPREF9231_0768, gvg:HMPREF0421_20943, gva:HMPREF0424_1051, gva:HMPREF0424_1030, gva:HMPREF0424_0607, gva:HMPREF0424_0115, gva:HMPREF0424_0775, gva:HMPREF0424_1033, gvh:HMPREF9231_0928, gvg:HMPREF0421_21112, gvh:HMPREF9231_0718, gva:HMPREF0424_1029, rru:Rru_A0650, gva:HMPREF0424_1039, pas:Pars_2202, gva:HMPREF0424_0915